SRR9275007.asm1 (Gibbons-Lab/2021_microbiome_course_data): Galactose metabolism
Organism: an organism or community that the file does not name
3 reactions and 2 genes.
The model file names no subsystems; reactions are grouped by the subsystem or pathway that their identifiers have in BiGG, VMH, KEGG or MetaCyc, so a group may be only a fragment of its pathway.

- D-Galactose 6-phosphate <-> D-Tagatose 6-phosphate in the cytosol. Galactose-6-phosphate isomerase, no gene assigned.
- Alpha-D-Galactose 1-phosphate + H+ + UTP <-> Diphosphate + UDPgalactose in the cytosol. Galactose 1 phosphate uridylyltransferase (EC 2.7.7.10, 2.7.7.64), encoded by k141_32_121.
- H2O + Raffinose -> D-Galactose + Sucrose in the cytosol. Raffinose galactohydrolase (EC 3.2.1.22), encoded by k141_13_9.